Thiamine metabolism - Microbacterium sp. 1.5R
KEGG pathway micr00730
Organism: Microbacterium sp. 1.5R (Prokaryotes > Bacteria > Actinomycetota > Microbacterium)
Genes are placed on KEGG's reference pathway by orthology. The organism may not use every step.
Class: Metabolism > Metabolism of cofactors and vitamins

## Thiamine salvage pathway, HMP/HET => TMP (module M00899, complete in this genome)
(1) 5-(2-Hydroxyethyl)-4-methylthiazole => 4-Methyl-5-(2-phosphooxyethyl)thiazole. ATP + 5-(2-Hydroxyethyl)-4-methylthiazole <=> ADP + 4-Methyl-5-(2-phosphooxyethyl)thiazole (R04448, EC 2.7.1.50). Catalysed by hydroxyethylthiazole kinase: BMW26_11060.
(2) New starting compound: 4-Amino-5-hydroxymethyl-2-methylpyrimidine => 4-Amino-2-methyl-5-(phosphooxymethyl)pyrimidine. ATP + 4-Amino-5-hydroxymethyl-2-methylpyrimidine <=> ADP + 4-Amino-2-methyl-5-(phosphooxymethyl)pyrimidine (R03471, EC 2.7.1.49). Catalysed by hydroxymethylpyrimidine kinase / phosphomethylpyrimidine kinase / thiamine-phosphate diphosphorylase: BMW26_11055.
(3) 4-Amino-2-methyl-5-(phosphooxymethyl)pyrimidine => 4-Amino-5-hydroxymethyl-2-methylpyrimidine diphosphate. ATP + 4-Amino-2-methyl-5-(phosphooxymethyl)pyrimidine <=> ADP + 4-Amino-5-hydroxymethyl-2-methylpyrimidine diphosphate (R04509, EC 2.7.4.7). Catalysed by hydroxymethylpyrimidine kinase / phosphomethylpyrimidine kinase / thiamine-phosphate diphosphorylase: BMW26_11055.
(4) 4-Amino-5-hydroxymethyl-2-methylpyrimidine diphosphate + 4-Methyl-5-(2-phosphooxyethyl)thiazole => Thiamin monophosphate. 4-Amino-5-hydroxymethyl-2-methylpyrimidine diphosphate + 4-Methyl-5-(2-phosphooxyethyl)thiazole <=> Diphosphate + Thiamin monophosphate (R03223, EC 2.5.1.3). Catalysed by hydroxymethylpyrimidine kinase / phosphomethylpyrimidine kinase / thiamine-phosphate diphosphorylase: BMW26_11055.

## Further reactions
- 4-Amino-5-hydroxymethyl-2-methylpyrimidine diphosphate + 2-(2-Carboxy-4-methylthiazol-5-yl)ethyl phosphate => Thiamin monophosphate. 4-Amino-5-hydroxymethyl-2-methylpyrimidine diphosphate + 2-(2-Carboxy-4-methylthiazol-5-yl)ethyl phosphate <=> Thiamin monophosphate + Diphosphate + CO2 (R10712, EC 2.5.1.3). Catalysed by hydroxymethylpyrimidine kinase / phosphomethylpyrimidine kinase / thiamine-phosphate diphosphorylase: BMW26_11055.
- Thiamin monophosphate => Thiamin diphosphate. ATP + Thiamin monophosphate <=> ADP + Thiamin diphosphate (R00617, EC 2.7.4.16). Catalysed by thiamine-monophosphate kinase: BMW26_07595.
- Thiamin monophosphate => Thiamine. Thiamin monophosphate + H2O <=> Thiamine + Orthophosphate (R02135, EC 3.1.3.100). Catalysed by ribosome biogenesis GTPase / thiamine phosphate phosphatase: BMW26_06260.
- Thiamin diphosphate => Thiamin monophosphate. Thiamin diphosphate + H2O <=> Thiamin monophosphate + Orthophosphate (R00615, EC 3.6.1.-). Catalysed by ribosome biogenesis GTPase / thiamine phosphate phosphatase: BMW26_06260.
- Thiamin diphosphate => Thiamin triphosphate. Thiamin diphosphate + ADP <=> Thiamin triphosphate + AMP (R11319, EC 2.7.4.3). Catalysed by adenylate kinase: BMW26_13025.
- D-Glyceraldehyde 3-phosphate + Pyruvate => 1-Deoxy-D-xylulose 5-phosphate. Pyruvate + D-Glyceraldehyde 3-phosphate <=> 1-Deoxy-D-xylulose 5-phosphate + CO2 (R05636, EC 2.2.1.7). Catalysed by 1-deoxy-D-xylulose-5-phosphate synthase: BMW26_08985.
- [Enzyme]-cysteine + L-Cysteine => [Enzyme]-S-sulfanylcysteine. [Enzyme]-cysteine + L-Cysteine <=> [Enzyme]-S-sulfanylcysteine + L-Alanine (R07460, EC 2.8.1.7). Catalysed by cysteine desulfurase: BMW26_05515, BMW26_07995.

## Modules complete in this genome
- Thiamine salvage pathway, HMP/HET => TMP (M00899)
